Pathway: Homologous recombination - Roseateles sp. L2-2
KEGG pathway rog03440
Organism: Roseateles sp. L2-2 (Prokaryotes > Bacteria > Betaproteobacteria > Roseateles)
The steps and any description are KEGG's general ones. This genome's genes are matched to them by orthology.
Only part of this genome's gene assignments is listed here.
Class: Genetic Information Processing > Replication and repair

[Genes]
pnp (ACQZ13_17895): polyribonucleotide nucleotidyltransferase [K00962; EC 2.7.7.8]
ruvC (ACQZ13_23925): crossover junction endodeoxyribonuclease RuvC [K01159; EC 3.1.21.10]
dnaB (ACQZ13_09985): replicative DNA helicase [K02314; EC 5.6.2.3]
dnaG (ACQZ13_10190): DNA primase [K02316; EC 2.7.7.101]
polA (ACQZ13_22915): DNA polymerase I [K02335; EC 2.7.7.7]
dnaE (ACQZ13_11730): DNA polymerase III subunit alpha [K02337; EC 2.7.7.7]
dnaN (ACQZ13_00010): DNA polymerase III subunit beta [K02338; EC 2.7.7.7]
holB (ACQZ13_12535): DNA polymerase III subunit delta' [K02341; EC 2.7.7.7]
dnaX (ACQZ13_10790): DNA polymerase III subunit gamma/tau [K02343; EC 2.7.7.7]
recA (ACQZ13_28405): recombination protein RecA [K03553]
recO (ACQZ13_24845): DNA repair protein RecO (recombination protein O) [K03584]
recN (ACQZ13_06970): DNA repair protein RecN (Recombination protein N) [K03631]
recG (ACQZ13_01050): ATP-dependent DNA helicase RecG [K03655; EC 5.6.2.4]
ACQZ13_22950: UvrD-helicase domain-containing protein [K03657; EC 5.6.2.4]
recJ (ACQZ13_23065): single-stranded-DNA-specific exonuclease [K07462; EC 3.1.-.-]
